One subsystem of EMBL GEMs Weissella viridescens DSM 20410, a genome-scale metabolic model of Weissella viridescens DSM 20410: 61 reactions and 33 genes.
The model file names no subsystems; reactions are grouped by the subsystem or pathway that their identifiers have in BiGG, VMH, KEGG or MetaCyc, so a group may be only a fragment of its pathway.

reaction | equation | compartment | EC | gene rule | PMID
Adenylate kinase | AMP + ATP <=> 2 ADP | cytosol | 2.7.4.3 | IE337_RS01010 [WP_057745214_1] | -
Adentylate kinase (GTP) | AMP + GTP <=> ADP + GDP | cytosol | 2.7.4.4 | IE337_RS01010 [WP_057745214_1] | -
Adenosine kinase | Adenosine + ATP => ADP + AMP + H+ | cytosol | 2.7.1.74 | IE337_RS00720 [WP_057745069_1] | -
ADPribose diphosphatase | ADPribose + H2O => AMP + 2 H+ + Alpha-D-Ribose 5-phosphate | cytosol | 3.6.1.13 | WP_057745510.1 or WP_057745984.1 | -
ATP amine hydrolysis (spontaneous) | ATP + H+ + H2O => ITP + Ammonium | cytosol | 3.5.4.18 | none (spontaneous) | -
Adentylate kinase (ITP) | AMP + ITP <=> ADP + IDP | cytosol | - | IE337_RS01010 [WP_057745214_1] | -
Nucleoside-triphosphatase (ITP) | H2O + ITP => H+ + IDP + Phosphate | cytosol | 3.6.1.5 | WP_057746171.1 | -
Nucleoside triphosphate pyrophosphorylase (itp) | H2O + ITP => H+ + IMP + Diphosphate | cytosol | 3.6.1.8 | IE337_RS03555 [WP_057743262_1] | -
Cytosine deaminase | Cytosine + H+ + H2O => Ammonium + Uracil | cytosol | 3.5.4.1 | WP_057745113.1 | -
Uracil phosphoribosyltransferase | 5-Phospho-alpha-D-ribose 1-diphosphate + Uracil => Diphosphate + UMP | cytosol | 2.4.2.9 | pyrR [WP_057744473_1] or upp [WP_057745035_1] | -
5'-nucleotidase (UMP) | H2O + UMP => Phosphate + Uridine | cytosol | 3.1.3.5 | WP_057743382.1 | -
Uridine kinase  ATPUridine | ATP + Uridine => ADP + H+ + UMP | cytosol | 2.7.1.48 | udk [WP_057743442_1] | -
UMP kinase | ATP + UMP <=> ADP + UDP | cytosol | 2.7.4.4 | pyrH [WP_057744177_1] or WP_084736675.1 | -
Uridine kinase (GTP:Uridine) | GTP + Uridine => GDP + H+ + UMP | cytosol | 2.7.1.48 | udk [WP_057743442_1] | -
ATP:cytidine 5'-phosphotransferase | ATP + Cytidine => ADP + CMP + H+ | cytosol | 2.7.1.48 | udk [WP_057743442_1] | -
Cytidine kinase (GTP) | Cytidine + GTP => CMP + GDP + H+ | cytosol | 2.7.1.48 | udk [WP_057743442_1] | -
Cytidylate kinase (CMP) | ATP + CMP <=> ADP + CDP | cytosol | 2.7.4.25 | WP_084736675.1 | -
Nucleoside-diphosphate kinase (ATP:CDP) | ATP + CDP <=> ADP + CTP | cytosol | 2.7.4.6 | ndk [WP_057745725_1] | -
Nucleoside-triphosphatase (CTP) | CTP + H2O => CDP + H+ + Phosphate | cytosol | 3.6.1.5 | WP_057746171.1 | -
Ribonucleoside-diphosphate reductase (CDP) | CDP + Reduced thioredoxin => DCDP + H2O + Oxidized thioredoxin | cytosol | 1.17.4.1 | WP_057747174.1 or (WP_057746001.1 and WP_057746003.1) | -
Cytidylate kinase (dCMP) | ATP + DCMP <=> ADP + DCDP | cytosol | 2.7.4.25 | WP_084736675.1 | -
Nucleoside-diphosphate kinase (ATP:dCDP) | ATP + DCDP <=> ADP + DCTP | cytosol | 2.7.4.6 | ndk [WP_057745725_1] | -
Ribonucleoside triphosphate reductase  CTP | CTP + Reduced thioredoxin => DCTP + H2O + Oxidized thioredoxin | cytosol | 1.17.4.2 | WP_057747174.1 | -
Deoxyadenylate kinase | ATP + DAMP <=> ADP + DADP | cytosol | 2.7.4.3 | IE337_RS05315 [WP_057744167_1] or IE337_RS01010 [WP_057745214_1] | -
Nucleoside-diphosphate kinase (ATP:dADP) | ATP + DADP <=> ADP + DATP | cytosol | 2.7.4.6 | ndk [WP_057745725_1] | -
GTP amine hydrolysis (spontaneous) | GTP + H+ + H2O => Ammonium + XTP | cytosol | - | none (spontaneous) | -
Nucleoside triphosphate pyrophosphorylase (xtp) | H2O + XTP => H+ + Diphosphate + Xanthosine 5'-phosphate | cytosol | 3.6.1.66 | IE337_RS03555 [WP_057743262_1] | -
Guanine phosphoribosyltransferase | Guanine + 5-Phospho-alpha-D-ribose 1-diphosphate => GMP + Diphosphate | cytosol | 2.4.2.8 | IE337_RS05385 [WP_057744204_1] or WP_082625997.1 | -
Guanylate kinase (GMP:ATP) | ATP + GMP <=> ADP + GDP | cytosol | 2.7.4.8 | WP_057745908.1 or WP_057746719.1 | -
Inosine hydrolase | H2O + Inosine => Hypoxanthine + D-Ribose | cytosol | 3.2.2.8 | WP_057744978.1 or rihC [WP_057744981_1] | -
Hypoxanthine phosphoribosyltransferase (Hypoxanthine) | Hypoxanthine + 5-Phospho-alpha-D-ribose 1-diphosphate => IMP + Diphosphate | cytosol | 2.4.2.8 | WP_082625997.1 | -
Nucleoside-diphosphate kinase (ATP:GDP) | ATP + GDP <=> ADP + GTP | cytosol | 2.7.4.6 | ndk [WP_057745725_1] | -
Nucleoside-diphosphate kinase (ATP:UDP) | ATP + UDP <=> ADP + UTP | cytosol | 2.7.4.6 | ndk [WP_057745725_1] | -
Ribonucleoside triphosphate reductase  UTP | Reduced thioredoxin + UTP => DUTP + H2O + Oxidized thioredoxin | cytosol | 1.17.4.2 | WP_057747174.1 | -
DUTP diphosphatase | DUTP + H2O => DUMP + H+ + Diphosphate | cytosol | 3.6.1.23 | WP_057745416.1 | -
5'-nucleotidase (dUMP) | DUMP + H2O => Deoxyuridine + Phosphate | cytosol | 3.1.3.89 | WP_057743382.1 | -
Deoxyuridine kinase (ATP:Deoxyuridine) | ATP + Deoxyuridine => ADP + DUMP + H+ | cytosol | 2.7.1.21 | IE337_RS00640 [WP_057745023_1] | -
Thymidylate synthase | DUMP + 5,10-Methylenetetrahydrofolate => 7,8-Dihydrofolate + DTMP | cytosol | 2.1.1.45 | WP_057747143.1 | -
DTMP kinase | ATP + DTMP <=> ADP + DTDP | cytosol | 2.7.4.9 | WP_057745128.1 | -
Nucleoside-diphosphate kinase (ATP:dTDP) | ATP + DTDP <=> ADP + DTTP | cytosol | 2.7.4.6 | ndk [WP_057745725_1] | -
5'-nucleotidase (dTMP) | DTMP + H2O => Phosphate + Thymidine | cytosol | 3.1.3.89 | WP_057743382.1 | -
Thymidine kinase (ATP:thymidine) | ATP + Thymidine => ADP + DTMP + H+ | cytosol | 2.7.1.21 | IE337_RS00640 [WP_057745023_1] | -
Uridylate kinase (dUMP) | ATP + DUMP <=> ADP + DUDP | cytosol | 2.7.4.9 | pyrH [WP_057744177_1] or WP_057745128.1 or WP_084736675.1 | -
Nucleoside-diphosphate kinase (ATP:dUDP) | ATP + DUDP <=> ADP + DUTP | cytosol | 2.7.4.6 | ndk [WP_057745725_1] | -
Nicotinate-nucleotide adenylyltransferase | ATP + H+ + Nicotinate D-ribonucleotide <=> Deamino-NAD+ + Diphosphate | cytosol | 2.7.7.18 | WP_057745850.1 | -
Nucleoside-triphosphatase (GTP) | GTP + H2O => GDP + H+ + Phosphate | cytosol | 3.6.5.6 | WP_057746171.1 | -
Nucleoside triphosphate pyrophosphorylase (gtp) | GTP + H2O => GMP + H+ + Diphosphate | cytosol | 3.6.1.8 | WP_084736670.1 | -
Purine-nucleoside phosphorylase (Deoxyadenosine) | Deoxyadenosine + Phosphate <=> 2-Deoxy-D-ribose 1-phosphate + Adenine | cytosol | 2.4.2.1 | - | -
Adenine deaminase | Adenine + H+ + H2O => Hypoxanthine + Ammonium | cytosol | 3.5.4.2 | WP_057743900.1 | -
Adenine phosphoribosyltransferase | Adenine + 5-Phospho-alpha-D-ribose 1-diphosphate => AMP + Diphosphate | cytosol | 2.4.2.8 | IE337_RS05385 [WP_057744204_1] or purR [WP_057746802_1] | -
Ribonucleoside-diphosphate reductase (ADP) | ADP + Reduced thioredoxin => DADP + H2O + Oxidized thioredoxin | cytosol | 1.17.4.1 | WP_057747174.1 | -
Ribonucleoside-diphosphate reductase (GDP) | GDP + Reduced thioredoxin => DGDP + H2O + Oxidized thioredoxin | cytosol | 1.17.4.1 | WP_057747174.1 or (WP_057746001.1 and WP_057746003.1) | -
Deoxyguanylate kinase (dGMP:ATP) | ATP + DGMP <=> ADP + DGDP | cytosol | 2.7.4.8 | WP_057745908.1 or WP_057746719.1 | -
Nucleoside-diphosphate kinase (ATP:dGDP) | ATP + DGDP <=> ADP + DGTP | cytosol | 2.7.4.6 | ndk [WP_057745725_1] | -
Nucleoside triphosphate pyrophosphorylase (dgtp) | DGTP + H2O => DGMP + H+ + Diphosphate | cytosol | 3.6.1.19 | WP_084736670.1 | -
Ribonucleoside-diphosphate reductase (UDP) | Reduced thioredoxin + UDP => DUDP + H2O + Oxidized thioredoxin | cytosol | 1.17.4.1 | WP_057747174.1 | -
Ribonucleoside triphosphate reductase  ATP | ATP + Reduced thioredoxin => DATP + H2O + Oxidized thioredoxin | cytosol | 1.17.4.2 | WP_057747174.1 | -
Ribonucleoside triphosphate reductase  GTP | GTP + Reduced thioredoxin => DGTP + H2O + Oxidized thioredoxin | cytosol | 1.17.4.2 | WP_057747174.1 | -
Xanthosine hydrolase | H2O + Xanthosine => D-Ribose + Xanthine | cytosol | 3.2.2.1 | rihC [WP_057744981_1] | -
Xanthine dehydrogenase | H2O + Nicotinamide adenine dinucleotide + Xanthine => H+ + Nicotinamide adenine dinucleotide - reduced + Urate | cytosol | 1.17.1.4 | - | -
Xanthine phosphoribosyltransferase | 5-Phospho-alpha-D-ribose 1-diphosphate + Xanthine => Diphosphate + Xanthosine 5'-phosphate | cytosol | 2.4.2.8 | IE337_RS07490 [WP_057746897_1] | -

Genes: WP_057743900.1, IE337_RS01010, IE337_RS00720, WP_057745510.1, WP_057745984.1, IE337_RS05385, purR, WP_057745113.1, udk, WP_084736675.1, IE337_RS05315, WP_057745908.1, WP_057746719.1, WP_057745128.1, IE337_RS00640, WP_057745416.1, WP_082625997.1, WP_057744978.1, rihC, ndk, WP_057745850.1, WP_057743382.1, WP_057746171.1, WP_084736670.1, IE337_RS03555, WP_057747174.1, WP_057746001.1, WP_057746003.1, WP_057747143.1, pyrH, pyrR, upp, IE337_RS07490

Subsystem: Nucleotide Salvage Pathway